A KEGG organism pathway
Organism: Coprococcus eutactus (Prokaryotes > Bacteria > Clostridia > Coprococcus)
Projected from a reference pathway through KEGG orthologs, so not all of it need apply to this organism.

Reaction sequence 1:
Step 1: Acetyl-CoA <=> Acetyl phosphate. Acetyl-CoA + Orthophosphate <=> CoA + Acetyl phosphate (R00230, EC 2.3.1.8). Catalysed by phosphate acetyltransferase: pta (LK421_00180).
Step 2: Acetyl phosphate <=> Acetate. ATP + Acetate <=> ADP + Acetyl phosphate (R00315, EC 2.7.2.1). Catalysed by acetate kinase: LK421_00185.

Reaction sequence 2 (genes listed for only part of it):
Step 1: CO2 + D-Ribulose 1,5-bisphosphate <=> 3-Phospho-D-glycerate. Reaction R00024. No gene is listed for this step.
Step 2: 3-Phospho-D-glycerate <=> 3-Phospho-D-glyceroyl phosphate. ATP + 3-Phospho-D-glycerate <=> ADP + 3-Phospho-D-glyceroyl phosphate (R01512, EC 2.7.2.3). Catalysed by phosphoglycerate kinase: LK421_13515.
Step 3: 3-Phospho-D-glyceroyl phosphate <=> D-Glyceraldehyde 3-phosphate. D-Glyceraldehyde 3-phosphate + Orthophosphate + NAD+ <=> 3-Phospho-D-glyceroyl phosphate + NADH + H+ (R01061, EC 1.2.1.12). Catalysed by glyceraldehyde 3-phosphate dehydrogenase (phosphorylating): gap (LK421_13510).
Step 4: D-Glyceraldehyde 3-phosphate <=> Glycerone phosphate (R01015, EC 5.3.1.1). Catalysed by triosephosphate isomerase (TIM): tpiA (LK421_13520).
Step 5: D-Glyceraldehyde 3-phosphate + Glycerone phosphate <=> D-Fructose 1,6-bisphosphate. D-Fructose 1,6-bisphosphate <=> Glycerone phosphate + D-Glyceraldehyde 3-phosphate (R01068, EC 4.1.2.13). Catalysed by fructose-bisphosphate aldolase, class II: fba (LK421_07000).
Step 6: D-Fructose 1,6-bisphosphate <=> D-Fructose 6-phosphate. Reaction R00762. No gene is listed for this step.
Step 7: D-Fructose 6-phosphate + D-Glyceraldehyde 3-phosphate <=> D-Erythrose 4-phosphate + D-Xylulose 5-phosphate (R01067, EC 2.2.1.1). Catalysed by transketolase: LK421_10440, LK421_10445.
Step 8: D-Erythrose 4-phosphate + Glycerone phosphate <=> Sedoheptulose 1,7-bisphosphate. Sedoheptulose 1,7-bisphosphate <=> Glycerone phosphate + D-Erythrose 4-phosphate (R01829, EC 4.1.2.13). Catalysed by fructose-bisphosphate aldolase, class II: fba.
Step 9: From the product of step 7: D-Erythrose 4-phosphate + D-Fructose 6-phosphate <=> Sedoheptulose 7-phosphate + D-Glyceraldehyde 3-phosphate. Reaction R08575. No gene is listed for this step.
Step 10: From the product of step 8: Sedoheptulose 1,7-bisphosphate <=> Sedoheptulose 7-phosphate. Reaction R01845. No gene is listed for this step.
Step 11: Sedoheptulose 7-phosphate + D-Glyceraldehyde 3-phosphate <=> D-Ribose 5-phosphate + D-Xylulose 5-phosphate (R01641, EC 2.2.1.1). Catalysed by transketolase: LK421_10440, LK421_10445.
Step 12: D-Ribose 5-phosphate <=> D-Ribulose 5-phosphate (R01056, EC 5.3.1.6). Catalysed by ribose 5-phosphate isomerase B: rpiB (LK421_07745).
Step 13: From the product of step 11: D-Xylulose 5-phosphate <=> D-Ribulose 5-phosphate. D-Ribulose 5-phosphate <=> D-Xylulose 5-phosphate (R01529, EC 5.1.3.1). Catalysed by ribulose-phosphate 3-epimerase: rpe (LK421_01175).
Step 14: D-Ribulose 5-phosphate <=> D-Ribulose 1,5-bisphosphate. Reaction R01523. No gene is listed for this step.

Reaction sequence 3 (genes listed for only part of it):
Step 1: beta-D-Glucose 6-phosphate <=> D-Glucono-1,5-lactone 6-phosphate. Reaction R02736 or R10907. No gene is listed for this step.
Step 2: D-Glucono-1,5-lactone 6-phosphate <=> 6-Phospho-D-gluconate. Reaction R02035. No gene is listed for this step.
Step 3: 6-Phospho-D-gluconate <=> D-Ribulose 5-phosphate. Reaction R01528 or R10221. No gene is listed for this step.
Step 4: D-Ribulose 5-phosphate <=> D-Xylulose 5-phosphate. Reaction R01529 (rpe), as in step 13 of reaction sequence 2.
Step 5: From the product of step 3: D-Ribulose 5-phosphate <=> D-Ribose 5-phosphate. Reaction R01056 (rpiB), as in step 12 of reaction sequence 2.
Step 6: D-Ribose 5-phosphate + D-Xylulose 5-phosphate <=> Sedoheptulose 7-phosphate + D-Glyceraldehyde 3-phosphate. Reaction R01641 (LK421_10440, LK421_10445), as in step 11 of reaction sequence 2.
Step 7: Sedoheptulose 7-phosphate + D-Glyceraldehyde 3-phosphate <=> D-Erythrose 4-phosphate + D-Fructose 6-phosphate. Reaction R08575. No gene is listed for this step.
Step 8: D-Erythrose 4-phosphate + D-Xylulose 5-phosphate <=> D-Fructose 6-phosphate + D-Glyceraldehyde 3-phosphate. Reaction R01067 (LK421_10440, LK421_10445), as in step 7 of reaction sequence 2.
Step 9: D-Fructose 6-phosphate <=> alpha-D-Glucose 6-phosphate. alpha-D-Glucose 6-phosphate <=> D-Fructose 6-phosphate (R13199, EC 5.3.1.9). Catalysed by glucose-6-phosphate isomerase: LK421_06320.
Step 10: alpha-D-Glucose 6-phosphate <=> beta-D-Glucose 6-phosphate (R02739, EC 5.3.1.9). Catalysed by glucose-6-phosphate isomerase: LK421_06320.

Reaction sequence 4 (genes listed for only part of it):
Step 1: L-Aspartate <=> 4-Phospho-L-aspartate. ATP + L-Aspartate <=> ADP + 4-Phospho-L-aspartate (R00480, EC 2.7.2.4). Catalysed by aspartate kinase: LK421_08715, LK421_10500.
Step 2: 4-Phospho-L-aspartate <=> L-Aspartate 4-semialdehyde. L-Aspartate 4-semialdehyde + Orthophosphate + NADP+ <=> 4-Phospho-L-aspartate + NADPH + H+ (R02291, EC 1.2.1.11). Catalysed by aspartate-semialdehyde dehydrogenase: asd (LK421_01725).
Step 3: L-Aspartate 4-semialdehyde <=> L-2,4-Diaminobutanoate. L-Glutamate + L-Aspartate 4-semialdehyde <=> 2-Oxoglutarate + L-2,4-Diaminobutanoate (R06977, EC 2.6.1.76). Catalysed by diaminobutyrate-2-oxoglutarate transaminase: LK421_12705.
Step 4: L-2,4-Diaminobutanoate <=> N(gamma)-Acetyldiaminobutyrate. Reaction R06978. No gene is listed for this step.
Step 5: N(gamma)-Acetyldiaminobutyrate <=> Ectoine. Reaction R06979. No gene is listed for this step.

Further reactions:
* Fumarate <=> (S)-Malate. (S)-Malate <=> Fumarate + H2O (R01082, EC 4.2.1.2). Catalysed by fumarate hydratase subunit alpha: LK421_06775; fumarate hydratase subunit beta: LK421_06770.
* Acetoacetyl-CoA <=> Acetyl-CoA. 2 Acetyl-CoA <=> CoA + Acetoacetyl-CoA (R00238, EC 2.3.1.9). Catalysed by acetyl-CoA C-acetyltransferase: LK421_13460.
* 4-Hydroxy-2-oxopentanoate <=> Pyruvate + Acetaldehyde. Acetaldehyde + Pyruvate <=> 4-Hydroxy-2-oxopentanoate (R00750, EC 4.1.3.39). Catalysed by 4-hydroxy 2-oxovalerate aldolase: LK421_04035.
* Acetyl-CoA <=> Pyruvate. 2 Reduced ferredoxin + Acetyl-CoA + CO2 + 2 H+ <=> 2 Oxidized ferredoxin + Pyruvate + CoA (R01196, EC 1.2.7.1). Catalysed by pyruvate ferredoxin oxidoreductase alpha subunit: porA (LK421_02440); pyruvate ferredoxin oxidoreductase beta subunit: LK421_02445; pyruvate ferredoxin oxidoreductase delta subunit: LK421_02435; pyruvate ferredoxin oxidoreductase gamma subunit: LK421_02430.
* Pyruvate <=> Phosphoenolpyruvate. ATP + Pyruvate + Orthophosphate <=> AMP + Phosphoenolpyruvate + Diphosphate (R00206, EC 2.7.9.1). Catalysed by pyruvate, orthophosphate dikinase: ppdK (LK421_12710).
* 2-Oxoglutarate <=> Isocitrate. Isocitrate + NADP+ <=> 2-Oxoglutarate + CO2 + NADPH + H+ (R00267, EC 1.1.1.42). Catalysed by isocitrate dehydrogenase: LK421_02920.
* Oxaloacetate + Acetyl-CoA <=> Citrate. Citrate + CoA <=> Acetyl-CoA + H2O + Oxaloacetate (R00351, EC 2.3.3.1, 2.3.3.5). Catalysed by citrate synthase: LK421_06230; 2-methylcitrate synthase: LK421_08905, LK421_10000.
* Isocitrate <=> Oxalosuccinate. Isocitrate + NADP+ <=> Oxalosuccinate + NADPH + H+ (R01899, EC 1.1.1.42). Catalysed by isocitrate dehydrogenase: LK421_02920.
* Oxalosuccinate <=> 2-Oxoglutarate. Oxalosuccinate <=> 2-Oxoglutarate + CO2 (R00268, EC 1.1.1.42). Catalysed by isocitrate dehydrogenase: LK421_02920.
* 2-Oxoglutarate <=> L-Glutamate. L-Glutamate + NADP+ + H2O <=> 2-Oxoglutarate + Ammonia + NADPH + H+ (R00248, EC 1.4.1.13, 1.4.1.4). Catalysed by glutamate dehydrogenase (NADP+): gdhA (LK421_03945); glutamate synthase (NADPH) large chain: gltB (LK421_02845); glutamate synthase (NADPH) small chain: LK421_02840, gltA (LK421_03965).
* Glycine <=> L-Serine. 5,10-Methylenetetrahydrofolate + Glycine + H2O <=> Tetrahydrofolate + L-Serine (R00945, EC 2.1.2.1). Catalysed by glycine hydroxymethyltransferase: LK421_03305, LK421_09865.
* Hydroxypyruvate <=> D-Glycerate. D-Glycerate + NAD+ <=> Hydroxypyruvate + NADH + H+ (R01388, EC 1.1.1.29). Catalysed by glycerate dehydrogenase: LK421_06175.
* D-Glycerate <=> 2-Phospho-D-glycerate. D-Glycerate + ATP <=> 2-Phospho-D-glycerate + ADP (R08572, EC 2.7.1.165). Catalysed by glycerate 2-kinase: LK421_03695.
* 2-Phospho-D-glycerate <=> Phosphoenolpyruvate. 2-Phospho-D-glycerate <=> Phosphoenolpyruvate + H2O (R00658, EC 4.2.1.11). Catalysed by enolase 1/2/3: eno (LK421_09810).
* Phenylacetic acid <=> Phenylacetyl-CoA. ATP + Phenylacetic acid + CoA <=> AMP + Diphosphate + Phenylacetyl-CoA (R02539, EC 6.2.1.30). Catalysed by phenylacetate-CoA ligase: LK421_07330, LK421_10765.
* (3S)-3-Hydroxyadipyl-CoA <=> 3-Oxoadipyl-CoA. (3S)-3-Hydroxyadipyl-CoA + NAD+ <=> 3-Oxoadipyl-CoA + NADH + H+ (R06941, EC 1.1.1.157). Catalysed by 3-hydroxybutyryl-CoA dehydrogenase: LK421_13470.
* Acetate <=> Acetyl-CoA. ATP + Acetate + CoA <=> AMP + Diphosphate + Acetyl-CoA (R00235, EC 6.2.1.1). Catalysed by acetyl-CoA synthetase: LK421_05995.
* Formate + Tetrahydrofolate <=> 10-Formyltetrahydrofolate. Tetrahydrofolate + Formate + ATP <=> ADP + Orthophosphate + 10-Formyltetrahydrofolate (R00943, EC 6.3.4.3). Catalysed by formate--tetrahydrofolate ligase: LK421_00750.
* 10-Formyltetrahydrofolate <=> 5,10-Methenyltetrahydrofolate. 5,10-Methenyltetrahydrofolate + H2O <=> 10-Formyltetrahydrofolate + H+ (R01655, EC 3.5.4.9). Catalysed by methylenetetrahydrofolate dehydrogenase (NADP+) / methenyltetrahydrofolate cyclohydrolase: folD (LK421_00745).
* 5,10-Methenyltetrahydrofolate <=> 5,10-Methylenetetrahydrofolate. 5,10-Methylenetetrahydrofolate + NADP+ <=> 5,10-Methenyltetrahydrofolate + NADPH (R01220, EC 1.5.1.5). Catalysed by methylenetetrahydrofolate dehydrogenase (NADP+) / methenyltetrahydrofolate cyclohydrolase: folD.
* 5,10-Methylenetetrahydrofolate <=> 5-Methyltetrahydrofolate. 5-Methyltetrahydrofolate + NAD+ <=> 5,10-Methylenetetrahydrofolate + NADH + H+ (R07168, EC 1.5.1.54). Catalysed by methylenetetrahydrofolate reductase (NADH): metF (LK421_10355); methionine synthase / methylenetetrahydrofolate reductase (NADH): LK421_06145.
* D-Fructose 6-phosphate <=> D-Fructose 1,6-bisphosphate. ATP + D-Fructose 6-phosphate <=> ADP + D-Fructose 1,6-bisphosphate (R00756, EC 2.7.1.11). Catalysed by 6-phosphofructokinase 1: LK421_09740; ATP-dependent phosphofructokinase / diphosphate-dependent phosphofructokinase: LK421_02835, LK421_07695.
* Oxaloacetate <=> Phosphoenolpyruvate. ATP + Oxaloacetate <=> ADP + Phosphoenolpyruvate + CO2 (R00341, EC 4.1.1.49). Catalysed by phosphoenolpyruvate carboxykinase (ATP): pckA (LK421_10790).
* Sulfate <=> Adenylyl sulfate. ATP + Sulfate <=> Diphosphate + Adenylyl sulfate (R00529, EC 2.7.7.4). Catalysed by sulfate adenylyltransferase subunit 1: LK421_04950; sulfate adenylyltransferase subunit 2: cysD (LK421_04955).
* Adenylyl sulfate <=> Sulfite. AMP + Sulfite + FAD <=> Adenylyl sulfate + FADH2 (R08553, EC 1.8.99.2). Catalysed by adenylylsulfate reductase, subunit A: LK421_04965; adenylylsulfate reductase, subunit B: LK421_04960.
* Ethylene glycol <=> Glycolaldehyde. Ethylene glycol + NAD+ <=> Glycolaldehyde + NADH + H+ (R01781, EC 1.1.1.77). Catalysed by lactaldehyde reductase: fucO (LK421_07425).
* Glycolate <=> Glyoxylate. Glycolate + NAD+ <=> Glyoxylate + NADH + H+ (R00717, EC 1.1.1.29). Catalysed by glycerate dehydrogenase: LK421_06175.
* Pyruvate <=> Phosphoenolpyruvate. ATP + Pyruvate <=> ADP + Phosphoenolpyruvate (R00200, EC 2.7.1.40). Catalysed by pyruvate kinase: pyk (LK421_10470).
* Pyruvate <=> Acetyl-CoA. Acetyl-CoA + Formate <=> CoA + Pyruvate (R00212, EC 2.3.1.54). Catalysed by formate C-acetyltransferase: pflB (LK421_13010).
* (S)-3-Hydroxybutanoyl-CoA <=> Acetoacetyl-CoA. (S)-3-Hydroxybutanoyl-CoA + NADP+ <=> Acetoacetyl-CoA + NADPH + H+ (R01976, EC 1.1.1.157). Catalysed by 3-hydroxybutyryl-CoA dehydrogenase: LK421_13470.
* L-Glutamate <=> L-Glutamine. 2 L-Glutamate + NADP+ <=> L-Glutamine + 2-Oxoglutarate + NADPH + H+ (R00114, EC 1.4.1.13). Catalysed by glutamate synthase (NADPH) large chain: gltB; glutamate synthase (NADPH) small chain: LK421_02840, gltA.
* L-Glutamate <=> L-Glutamyl-tRNA(Glu). tRNA(Glu) + L-Glutamate + ATP <=> L-Glutamyl-tRNA(Glu) + Diphosphate + AMP (R05578, EC 6.1.1.17). Catalysed by glutamyl-tRNA synthetase: gltX (LK421_04020).
* L-Glutamyl-tRNA(Glu) <=> (S)-4-Amino-5-oxopentanoate. L-Glutamyl-tRNA(Glu) + NADPH + H+ <=> (S)-4-Amino-5-oxopentanoate + tRNA(Glu) + NADP+ (R04109, EC 1.2.1.70). Catalysed by glutamyl-tRNA reductase: LK421_04900.
* (S)-4-Amino-5-oxopentanoate <=> 5-Aminolevulinate. 5-Aminolevulinate <=> (S)-4-Amino-5-oxopentanoate (R02272, EC 5.4.3.8). Catalysed by glutamate-1-semialdehyde 2,1-aminomutase: hemL (LK421_04875).
* 5-Aminolevulinate <=> Porphobilinogen. 2 5-Aminolevulinate <=> Porphobilinogen + 2 H2O (R00036, EC 4.2.1.24). Catalysed by porphobilinogen synthase: hemB (LK421_04880).
* Porphobilinogen <=> Hydroxymethylbilane. 4 Porphobilinogen + H2O <=> Hydroxymethylbilane + 4 Ammonia (R00084, EC 2.5.1.61). Catalysed by hydroxymethylbilane synthase: hemC (LK421_04890).
* Hydroxymethylbilane <=> Uroporphyrinogen III. Hydroxymethylbilane <=> Uroporphyrinogen III + H2O (R03165, EC 4.2.1.75). Catalysed by uroporphyrinogen III methyltransferase / synthase: cobA (LK421_04885).
* Uroporphyrinogen III <=> Precorrin 2. 2 S-Adenosyl-L-methionine + Uroporphyrinogen III <=> 2 S-Adenosyl-L-homocysteine + Precorrin 2 (R03194, EC 2.1.1.107). Catalysed by uroporphyrinogen III methyltransferase / synthase: cobA.
* 3-Phospho-D-glycerate <=> 3-Phosphonooxypyruvate. 3-Phospho-D-glycerate + NAD+ <=> 3-Phosphonooxypyruvate + NADH + H+ (R01513, EC 1.1.1.95). Catalysed by D-3-phosphoglycerate dehydrogenase / 2-oxoglutarate reductase: LK421_01730.
* Glycerone phosphate <=> Methylglyoxal. Glycerone phosphate <=> Methylglyoxal + Orthophosphate (R01016, EC 4.2.3.3). Catalysed by methylglyoxal synthase: LK421_00380, LK421_08095.
* D-Fructose 6-phosphate <=> D-Fructose 1,6-bisphosphate. Diphosphate + D-Fructose 6-phosphate <=> Orthophosphate + D-Fructose 1,6-bisphosphate (R00764, EC 2.7.1.90). Catalysed by ATP-dependent phosphofructokinase / diphosphate-dependent phosphofructokinase: LK421_02835, LK421_07695.
* D-Ribose 5-phosphate <=> 5-Phospho-alpha-D-ribose 1-diphosphate. ATP + D-Ribose 5-phosphate <=> AMP + 5-Phospho-alpha-D-ribose 1-diphosphate (R01049, EC 2.7.6.1). Catalysed by ribose-phosphate pyrophosphokinase: LK421_06025.
* Glutaconyl-1-CoA <=> Crotonoyl-CoA. Glutaconyl-1-CoA <=> Crotonoyl-CoA + CO2 (R03028, EC 1.3.8.6, 7.2.4.5). Catalysed by carboxybiotin decarboxylase: LK421_00715; glutaconyl-CoA/methylmalonyl-CoA decarboxylase subunit gamma: LK421_00720.
* L-Serine <=> O-Acetyl-L-serine. L-Serine + Acetyl-CoA <=> O-Acetyl-L-serine + CoA (R00586, EC 2.3.1.30). Catalysed by serine O-acetyltransferase: LK421_09735.
* Hydrogen sulfide + O-Acetyl-L-serine <=> Acetate + L-Cysteine. O-Acetyl-L-serine + Hydrogen sulfide <=> L-Cysteine + Acetate (R00897, EC 2.5.1.47). Catalysed by cysteine synthase: cysK (LK421_04080), cysK (LK421_04990), cysK (LK421_08395).
* L-Serine <=> 5,10-Methylenetetrahydromethanopterin. L-Serine + 5,6,7,8-Tetrahydromethanopterin <=> 5,10-Methylenetetrahydromethanopterin + Glycine + H2O (R09099, EC 2.1.2.1). Catalysed by glycine hydroxymethyltransferase: LK421_03305, LK421_09865.
* 2-Phospho-D-glycerate <=> 3-Phospho-D-glycerate (R01518, EC 5.4.2.12). Catalysed by 2,3-bisphosphoglycerate-independent phosphoglycerate mutase: gpmI (LK421_13540).
* alpha-D-Glucose 6-phosphate <=> beta-D-Fructose 6-phosphate (R02740, EC 5.3.1.9). Catalysed by glucose-6-phosphate isomerase: LK421_06320.
* L-Aspartate 4-semialdehyde <=> (2S,4S)-4-Hydroxy-2,3,4,5-tetrahydrodipicolinate. L-Aspartate 4-semialdehyde + Pyruvate <=> (2S,4S)-4-Hydroxy-2,3,4,5-tetrahydrodipicolinate + H2O (R10147, EC 4.3.3.7). Catalysed by 4-hydroxy-tetrahydrodipicolinate synthase: dapA (LK421_03185).
* Ammonia <=> L-Glutamine. ATP + L-Glutamate + Ammonia <=> ADP + Orthophosphate + L-Glutamine (R00253, EC 6.3.1.2). Catalysed by glutamine synthetase: glnA (LK421_10830), LK421_11595.
* 3'-Phosphoadenylyl sulfate <=> Adenylyl sulfate. 3'-Phosphoadenylyl sulfate + H2O <=> Adenylyl sulfate + Orthophosphate (R00508, EC 3.1.3.7). Catalysed by bifunctional oligoribonuclease and PAP phosphatase NrnA: LK421_01045.
* O-Phospho-L-serine <=> L-Serine. O-Phospho-L-serine + H2O <=> L-Serine + Orthophosphate (R00582, EC 3.1.3.3). Catalysed by phosphoserine / homoserine phosphotransferase: thrH (LK421_11430).
* (R)-Lactate <=> Pyruvate. (R)-Lactate + NAD+ <=> Pyruvate + NADH + H+ (R00704, EC 1.1.1.28). Catalysed by D-lactate dehydrogenase: LK421_04140.
* D-Fructose 1-phosphate <=> Glycerone phosphate. D-Fructose 1-phosphate <=> Glycerone phosphate + D-Glyceraldehyde (R02568, EC 4.1.2.13). Catalysed by fructose-bisphosphate aldolase, class II: fba.
* alpha-D-Glucose <=> beta-D-Glucose (R01602, EC 5.1.3.3). Catalysed by aldose 1-epimerase: LK421_06485.
* beta-D-Glucose <=> beta-D-Glucose 6-phosphate. ATP + beta-D-Glucose <=> ADP + beta-D-Glucose 6-phosphate (R01600, EC 2.7.1.2). Catalysed by glucokinase: LK421_03250.
* alpha-D-Glucose <=> alpha-D-Glucose 6-phosphate. ATP + alpha-D-Glucose <=> ADP + alpha-D-Glucose 6-phosphate (R01786, EC 2.7.1.2). Catalysed by glucokinase: LK421_03250.
* D-Glucose 1-phosphate <=> alpha-D-Glucose 6-phosphate (R00959, EC 5.4.2.2). Catalysed by phosphoglucomutase: LK421_05115, LK421_05120, LK421_05125, LK421_06675.
* Butanoyl-CoA <=> Crotonoyl-CoA. Butanoyl-CoA + NAD+ <=> Crotonoyl-CoA + NADH + H+ (R01171, EC 1.3.1.44). Catalysed by enoyl-[acyl-carrier protein] reductase / trans-2-enoyl-CoA reductase (NAD+): LK421_06300.
* Butanoyl-CoA <=> Crotonoyl-CoA. Butanoyl-CoA + FAD <=> FADH2 + Crotonoyl-CoA (R01175, EC 1.3.8.1). Catalysed by butyryl-CoA dehydrogenase: LK421_13475.
* Benzoyl phosphate <=> Benzoate. Benzoyl phosphate + H2O <=> Benzoate + Orthophosphate (R01421, EC 3.6.1.7). Catalysed by acylphosphatase: LK421_12515.
* L-Homoserine <=> O-Phospho-L-homoserine. ATP + L-Homoserine <=> ADP + O-Phospho-L-homoserine (R01771, EC 2.7.1.39). Catalysed by phosphoserine / homoserine phosphotransferase: thrH.
* O-Phospho-L-homoserine <=> L-Threonine. O-Phospho-L-homoserine + H2O <=> L-Threonine + Orthophosphate (R01466, EC 4.2.3.1). Catalysed by threonine synthase: thrC (LK421_03155).
* L-Homoserine <=> L-Aspartate 4-semialdehyde. L-Homoserine + NAD+ <=> L-Aspartate 4-semialdehyde + NADH + H+ (R01773, EC 1.1.1.3). Catalysed by homoserine dehydrogenase: LK421_10495.
* L-Homoserine <=> L-Aspartate 4-semialdehyde. L-Homoserine + NADP+ <=> L-Aspartate 4-semialdehyde + NADPH + H+ (R01775, EC 1.1.1.3). Catalysed by homoserine dehydrogenase: LK421_10495.
* L-Homoserine <=> O-Succinyl-L-homoserine. Succinyl-CoA + L-Homoserine <=> CoA + O-Succinyl-L-homoserine (R01777, EC 2.3.1.46). Catalysed by homoserine O-succinyltransferase/O-acetyltransferase: metA (LK421_01575).
* (S)-Lactate <=> Pyruvate. (S)-Lactate + NAD+ <=> Pyruvate + NADH + H+ (R00703, EC 1.1.1.27). Catalysed by L-lactate dehydrogenase: LK421_11820.
* LL-2,6-Diaminoheptanedioate <=> meso-2,6-Diaminoheptanedioate (R02735, EC 5.1.1.7). Catalysed by diaminopimelate epimerase: dapF (LK421_10840).
* meso-2,6-Diaminoheptanedioate <=> L-Lysine. meso-2,6-Diaminoheptanedioate <=> L-Lysine + CO2 (R00451, EC 4.1.1.20). Catalysed by diaminopimelate decarboxylase: LK421_07345.
* D-Fructose <=> D-Fructose 1-phosphate. Protein N(pi)-phospho-L-histidine + D-Fructose <=> Protein histidine + D-Fructose 1-phosphate (R03232, EC 2.7.1.202). Catalysed by fructose PTS system EIIBC or EIIC component: LK421_03990.
* 2-Carboxy-2,5-dihydro-5-oxofuran-2-acetate <=> 2-Oxo-2,3-dihydrofuran-5-acetate. 2-Carboxy-2,5-dihydro-5-oxofuran-2-acetate <=> 2-Oxo-2,3-dihydrofuran-5-acetate + CO2 (R03470, EC 4.1.1.44). Catalysed by 4-carboxymuconolactone decarboxylase: LK421_12170.
* Butanal <=> 1-Butanol. Butanal + NADH + H+ <=> 1-Butanol + NAD+ (R03544, EC 1.1.1.-). Catalysed by butanol dehydrogenase: LK421_10655.
* Butanal <=> 1-Butanol. Butanal + NADPH + H+ <=> 1-Butanol + NADP+ (R03545, EC 1.1.1.-). Catalysed by butanol dehydrogenase: LK421_10655.
* D-Allose 6-phosphate <=> D-Allulose 6-phosphate (R09030, EC 5.3.1.6). Catalysed by ribose 5-phosphate isomerase B: rpiB.
* O-Phospho-L-serine <=> 3-Phosphonooxypyruvate. O-Phospho-L-serine + 2-Oxoglutarate <=> 3-Phosphonooxypyruvate + L-Glutamate (R04173, EC 2.6.1.52). Catalysed by phosphoserine aminotransferase: serC (LK421_01735).
* 2,3,4,5-Tetrahydrodipicolinate <=> (2S,4S)-4-Hydroxy-2,3,4,5-tetrahydrodipicolinate. 2,3,4,5-Tetrahydrodipicolinate + NAD+ + H2O <=> (2S,4S)-4-Hydroxy-2,3,4,5-tetrahydrodipicolinate + NADH + H+ (R04198, EC 1.17.1.8). Catalysed by 4-hydroxy-tetrahydrodipicolinate reductase: dapB (LK421_03180).
* 2,3,4,5-Tetrahydrodipicolinate <=> (2S,4S)-4-Hydroxy-2,3,4,5-tetrahydrodipicolinate. 2,3,4,5-Tetrahydrodipicolinate + NADP+ + H2O <=> (2S,4S)-4-Hydroxy-2,3,4,5-tetrahydrodipicolinate + NADPH + H+ (R04199, EC 1.17.1.8). Catalysed by 4-hydroxy-tetrahydrodipicolinate reductase: dapB.
* N-Succinyl-LL-2,6-diaminoheptanedioate <=> N-Succinyl-2-L-amino-6-oxoheptanedioate. N-Succinyl-LL-2,6-diaminoheptanedioate + 2-Oxoglutarate <=> N-Succinyl-2-L-amino-6-oxoheptanedioate + L-Glutamate (R04475, EC 2.6.1.17). Catalysed by acetylornithine/N-succinyldiaminopimelate aminotransferase: LK421_02240.
* Chloroacetic acid <=> Glycolate. Chloroacetic acid + H2O <=> Glycolate + Hydrochloric acid (R05287, EC 3.8.1.2). Catalysed by 2-haloacid dehalogenase: LK421_10350.
* Lactoyl-CoA <=> (S)-Lactate. Lactoyl-CoA + Acetate <=> (S)-Lactate + Acetyl-CoA (R05508, EC 2.8.3.1). Catalysed by propionate CoA-transferase: LK421_09435.
* 2,4-Diamino-6-nitrotoluene <=> 2,4-Diamino-6-hydroxylaminotoluene (R08034, EC 1.2.7.1). Catalysed by pyruvate ferredoxin oxidoreductase alpha subunit: porA; pyruvate ferredoxin oxidoreductase beta subunit: LK421_02445; pyruvate ferredoxin oxidoreductase delta subunit: LK421_02435; pyruvate ferredoxin oxidoreductase gamma subunit: LK421_02430.

Name of this pathway: Microbial metabolism in diverse environments - Coprococcus eutactus
KEGG pathway cev01120
Class: Pathway map

Modules complete in this genome:
* Phosphate acetyltransferase-acetate kinase pathway, acetyl-CoA => acetate (M00579)
